AGORA2 Bacillus cereus AH1271: Glycine, serine, alanine, and threonine metabolism
Organism: Bacillus cereus AH1271
22 reactions and 39 genes.

1. aspartate kinase, irreversible (ASPKi)
   L-aspartate + ATP → 4-Phospho-L-aspartate + ADP  (cytosol)
   Genes: 526992.3.1443.peg or 526992.3.5238.peg

2. aspartate-semialdehyde dehydrogenase (ASAD), EC 1.2.1.11
   L-Aspartate 4-semialdehyde + Nicotinamide adenine dinucleotide phosphate + hydrogenphosphate ⇌ 4-Phospho-L-aspartate + proton + Nicotinamide adenine dinucleotide phosphate - reduced  (cytosol)
   Genes: 526992.3.1442_2.peg or 526992.3.5846_2.peg

3. choline dehydrogenase (CHOLD), EC 1.1.1.-, 1.1.1.1
   Choline + Nicotinamide adenine dinucleotide → betaine aldehyde + proton + Nicotinamide adenine dinucleotide - reduced  (cytosol)
   Genes: WP_000437335.1 or BCERE0028_RS10395 or WP_001158509.1 or WP_000644544.1 or WP_000546062.1 or BCERE0028_RS19995 or WP_000645251.1 or BCERE0028_RS12065

4. L-Serine hydro-lyase (adding homocysteine) (CYSTS2)
   Hydrogen sulfide + L-serine → L-cysteine + Water  (cytosol)
   Genes: BCERE0028_RS20275

5. pro-D[c]:oxygen oxidoreductase (deaminating) (D_PROHOX), EC 1.4.3.3
   O2 + D-proline → 1-pyrroline-2-carboxylate + Hydrogen peroxide + proton  (cytosol)
   Genes: BCERE0028_RS12990

6. Glycine Hydroxymethyltransferase, Reversible (GHMT2r), EC 2.1.2.1
   L-serine + 5,6,7,8-Tetrahydrofolate ⇌ Glycine + Water + 5,10-Methylenetetrahydrofolate  (cytosol)
   Genes: 526992.3.2900.peg

7. glycine-cleavage complex (GCCa), EC 1.4.4.2
   Glycine + proton + Lipoylprotein → S-Aminomethyldihydrolipoylprotein + Carbon dioxide  (cytosol)
   Genes: BCERE0028_RS19185 or BCERE0028_RS19180

8. glycine cleavage complex (GCCb), EC 2.1.2.10
   S-Aminomethyldihydrolipoylprotein + 5,6,7,8-Tetrahydrofolate → Dihydrolipolprotein + 5,10-Methylenetetrahydrofolate + Ammonium  (cytosol)
   Genes: (BCERE0028_RS23050 and BCERE0028_RS19175) or (BCERE0028_RS01435 or WP_000088564.1)

9. glycine-cleavage complex (GCCc), EC 1.8.1.4
   Dihydrolipolprotein + Nicotinamide adenine dinucleotide → proton + Lipoylprotein + Nicotinamide adenine dinucleotide - reduced  (cytosol)
   Genes: (BCERE0028_RS23050 and unknown gene) or (BCERE0028_RS19185 and BCERE0028_RS23050 and BCERE0028_RS19180)

10. glycine C-acetyltransferase irreversible (GLYATi)
   Acetyl-CoA + Glycine → L-2-amino-3-oxobutanoic acid + Coenzyme A  (cytosol)
   Genes: 526992.3.3902_4.peg

11. glycerate dehydrogenase (GLYD), EC 1.1.1.29
   proton + 3-hydroxypyruvate + Nicotinamide adenine dinucleotide - reduced ⇌ D-glycerate + Nicotinamide adenine dinucleotide  (cytosol)
   Genes: (BCERE0028_RS22975 or BCERE0028_RS06590) or (BCERE0028_RS22975 or BCERE0028_RS06590) or (BCERE0028_RS22975 or BCERE0028_RS06590)

12. Glycerate dehydrogenase (NADP) (GLYDy), EC 1.1.1.79, 1.1.1.81
   proton + 3-hydroxypyruvate + Nicotinamide adenine dinucleotide phosphate - reduced ⇌ D-glycerate + Nicotinamide adenine dinucleotide phosphate  (cytosol)
   Genes: (BCERE0028_RS22975 or BCERE0028_RS06590) or (BCERE0028_RS22975 or BCERE0028_RS06590)

13. homoserine dehydrogenase (NADH) (HSDx), EC 1.1.1.3
   L-homoserine + Nicotinamide adenine dinucleotide ⇌ L-Aspartate 4-semialdehyde + proton + Nicotinamide adenine dinucleotide - reduced  (cytosol)
   Genes: 526992.3.112.peg or 526992.3.3069.peg or 526992.3.5401.peg

14. homoserine dehydrogenase (NADPH) (HSDy), EC 1.1.1.3
   L-homoserine + Nicotinamide adenine dinucleotide phosphate ⇌ L-Aspartate 4-semialdehyde + proton + Nicotinamide adenine dinucleotide phosphate - reduced  (cytosol)
   Genes: 526992.3.112.peg or 526992.3.3069.peg or 526992.3.5401.peg

15. homoserine kinase (HSK), EC 2.7.1.39
   ATP + L-homoserine → ADP + proton + O-phosphonato-L-homoserine(2-)  (cytosol)
   Genes: 526992.3.2208_6.peg or 526992.3.5403_6.peg

16. Threonine Synthase (THRS), EC 4.2.3.1
   Water + O-phosphonato-L-homoserine(2-) → hydrogenphosphate + L-threonine  (cytosol)
   Genes: 526992.3.5402.peg

17. L-threonine dehydrogenase (THRD), EC 1.1.1.103
   Nicotinamide adenine dinucleotide + L-threonine → L-2-amino-3-oxobutanoic acid + proton + Nicotinamide adenine dinucleotide - reduced  (cytosol)
   Genes: 526992.3.3903.peg

18. L-Threonine Deaminase (THRD_L), EC 4.3.1.19
   L-threonine → 2-Oxobutanoate + Ammonium  (cytosol)
   Genes: 526992.3.5294_3.peg or 526992.3.5900_2.peg

19. 3-Phospho-D-glycerateNAD+ 2-oxidoreductase (PGCDr), EC 1.1.1.95
   3-Phospho-D-glycerate + Nicotinamide adenine dinucleotide ⇌ 3-phosphonatooxypyruvate(3-) + proton + Nicotinamide adenine dinucleotide - reduced  (cytosol)
   Genes: 526992.3.788.peg

20. Phosphoserine Transaminase (PSERT), EC 2.6.1.52
   3-phosphonatooxypyruvate(3-) + L-glutamate → 2-Oxoglutarate + O-Phospho-L-serine  (cytosol)
   Genes: 526992.3.787_2.peg

21. sarcosine oxidase (SARCOX), EC 1.5.3.1
   Water + O2 + Sarcosine → formaldehyde + Glycine + Hydrogen peroxide  (cytosol)
   Genes: (BCERE0028_RS12975 or BCERE0028_RS12970) and unknown gene

22. d_Serine deaminase (SERD_D), EC 4.3.1.18
   D-serine → Ammonium + Pyruvate  (cytosol)
   Genes: BCERE0028_RS08125 or WP_000015620.1